Glycoprotein Metabolism in an organism or community that the file does not name
Subsystem of AalgeraePRA109 (maureencarey/paradigm), a genome-scale metabolic model of an organism or community that the file does not name. It holds 3 reactions and 2 genes.
The model file names no subsystems; reactions are grouped by the subsystem or pathway that their identifiers have in BiGG, VMH, KEGG or MetaCyc, so a group may be only a fragment of its pathway.

reaction | equation | compartment | EC | gene rule | PMID
Dolichyl phosphate mannose  protein mannosyltransferase  endoplasmic reticular | Dolichyl phosphate D mannose → Dolichol phosphate C15H27O4P + H+ + Mannan | cytoplasm | - | (H311_01719-t26_1-p1 and H311_01719-t26_1-p1) or H311_01719-t26_1-p1 | -
Glycolipid 1 2 alpha D mannosyltransferase  Golgi apparatus | GDP-D-mannose [cytoplasm] + alpha D mannosyl 2 beta D mannosyl diacetylchitobiosyldiphosphodolichol [golgi apparatus] → GDP [cytoplasm] + H+ [cytoplasm] + alpha D mannosyl 3 beta D mannosyl diacetylchitodiphosphodolichol [golgi apparatus] | several | 2.4.1.131 | H311_01843-t26_1-p1 | -
Glycolipid 1 2 alpha D mannosyltransferase  Golgi apparatus | GDP-D-mannose [cytoplasm] + alpha D mannosyl 3 beta D mannosyl diacetylchitodiphosphodolichol [golgi apparatus] → GDP [cytoplasm] + H+ [cytoplasm] + alpha D Mannosyl 4 beta D mannosyl diacetylchitobiosyldiphosphodolichol [golgi apparatus] | several | 2.4.1.131 | H311_01843-t26_1-p1 | -